Glycerophospholipid metabolism in Sulfolobus islandicus (strain L.D.8.5 / Lassen #2)
Subsystem of Path2Models BMID000000140850, a genome-scale metabolic model of Sulfolobus islandicus (strain L.D.8.5 / Lassen #2). It holds 2 reactions and 3 genes.
The model assigns no subsystems; reactions are grouped by the KEGG pathway of their KEGG reaction, so a group may be only a fragment of its pathway. Arrows are two-way because the pipeline did not curate directions.

1. CDP-diacylglycerol:sn-glycerol-3-phosphate 3-phosphatidyltransferase, EC 2.7.8.5
   H(+) + CMP + 3-(3-sn-phosphatidyl)-sn-glycerol 1-phosphate ⇌ a CDP-diacylglycerol + sn-glycerol 3-phosphate(2-)  (intracellular)
   Genes: LD85_1780

2. sn-Glycerol-3-phosphate:(acceptor) 2-oxidoreductase, EC 1.1.5.3, 1.1.99.5
   H(+) + sn-glycerol 3-phosphate(2-) + FAD ⇌ H(+) + FADH2 + glycerone phosphate  (intracellular)
   Genes: LD85_0319 or LD85_2987